One carbon pool by folate in Lacticaseibacillus rhamnosus
Subsystem of Lactobacillus rhamnosus strain Lrh24 (Tjmoutinho/Lactobacillus), a genome-scale metabolic model of Lacticaseibacillus rhamnosus. It holds 11 reactions and 7 genes.
The model file names no subsystems; reactions are grouped by the subsystem or pathway that their identifiers have in BiGG, VMH, KEGG or MetaCyc, so a group may be only a fragment of its pathway.

1. 5-methyltetrahydrofolate:NADP+ oxidoreductase (rxn00910_c), EC 1.5.1.20
   NADP + 5-Methyltetrahydrofolate <-> NADPH + H+ + 5-10-Methylenetetrahydrofolate  (cytosol)
   Genes: 47715_._162_._peg_._1328

2. 5,10-methylenetetrahydrofolate:NADP+ oxidoreductase (rxn00907_c), EC 1.5.1.5
   NADP + 5-10-Methylenetetrahydrofolate <-> NADPH + 5-10-Methenyltetrahydrofolate  (cytosol)
   Genes: 47715_._162_._peg_._3139 and 47715_._162_._peg_._3139

3. 5,10-Methenyltetrahydrofolate 5-hydrolase(decyclizing) (rxn01211_c), EC 3.5.4.9
   H2O + 5-10-Methenyltetrahydrofolate <-> H+ + 10-Formyltetrahydrofolate  (cytosol)
   Genes: 47715_._162_._peg_._1720 or (47715_._162_._peg_._3139 and 47715_._162_._peg_._3139)

4. Formate:tetrahydrofolate ligase (ADP-forming) (rxn00690_c), EC 6.3.4.3
   ATP + Formate + Tetrahydrofolate <-> ADP + Phosphate + 10-Formyltetrahydrofolate  (cytosol)
   Genes: 47715_._162_._peg_._1720

5. rxn03005 (rxn03005_c), EC 2.1.2.2
   2 H+ + Tetrahydrofolate + N-Formyl-GAR <-> H2O + 5-10-Methenyltetrahydrofolate + GAR  (cytosol)
   Genes: 47715_._162_._peg_._1445

6. S-Aminomethyldihydrolipoylprotein:(6S)-tetrahydrofolate aminomethyltransferase (ammonia-forming) (rxn01652_c), EC 2.1.2.10
   H2O + 5-10-Methenyltetrahydrofolate <-> H+ + 5-Formyltetrahydrofolate  (cytosol)
   Genes: 47715_._162_._peg_._1445

7. 5-Formyltetrahydrofolate:L-glutamate N-formiminotransferase (rxn02283_c), EC 2.1.2.5
   L-Glutamate + 5-Formyltetrahydrofolate <-> H+ + Tetrahydrofolate + N-Formyl-L-glutamate  (cytosol)
   Genes: 47715_._162_._peg_._3198

8. 5,6,7,8-Tetrahydrofolate:NADP+ oxidoreductase (rxn00686_c), EC 1.5.1.3
   NADP + Tetrahydrofolate <-> NADPH + H+ + Dihydrofolate  (cytosol)
   Genes: 47715_._162_._peg_._2810

9. Dihydrofolate:NADP+ oxidoreductase (rxn01602_c), EC 1.5.1.3
   NADP + Dihydrofolate <-> NADPH + H+ + Folate  (cytosol)
   Genes: 47715_._162_._peg_._2810

10. 5-Formyltetrahydrofolate cyclo-ligase (ADP-forming) (rxn01653_c), EC 6.3.3.2
   ATP + 5-Formyltetrahydrofolate -> ADP + Phosphate + 5-10-Methenyltetrahydrofolate  (cytosol)
   Genes: 47715_._162_._peg_._1540

11. 5-methyltetrahydrofolate:NAD+ oxidoreductase (rxn04954_c), EC 1.5.1.20
   NAD + 5-Methyltetrahydrofolate <-> NADH + H+ + 5-10-Methylenetetrahydrofolate  (cytosol)
   Genes: 47715_._162_._peg_._1328